SRR9222096.asm1 (Gibbons-Lab/2021_microbiome_course_data): Transport, extracellular
Organism: an organism or community that the file does not name
43 reactions and 28 genes.
The model file names no subsystems; reactions are grouped by the subsystem or pathway that their identifiers have in BiGG, VMH, KEGG or MetaCyc, so a group may be only a fragment of its pathway.

reaction | equation | compartment | EC | gene rule | PMID
L arabinitol transport via passive diffusion | L Arabinitol [extracellular space] <=> L Arabinitol [cytosol] | several | - | - | -
Acetaldehyde reversible transport | Acetaldehyde [extracellular space] <=> Acetaldehyde [cytosol] | several | - | none (spontaneous) | -
Transport of N-Acetyl-L-Glutamate, Diffusion | N-Acetyl-L-glutamate [cytosol] <=> N-Acetyl-L-glutamate [extracellular space] | several | - | - | -
L alanine reversible transport via proton symport | L-Alanine [extracellular space] + H+ [extracellular space] => L-Alanine [cytosol] + H+ [cytosol] | several | - | k141_543_27 | -
Alanine-Sodium symporter | L-Alanine [extracellular space] + Sodium [extracellular space] => L-Alanine [cytosol] + Sodium [cytosol] | several | - | k141_177_16 or k141_543_22 or k141_543_27 or k141_65_34 | -
L arganine reversible transport via proton symport | L-Arginine [extracellular space] + H+ [extracellular space] => L-Arginine [cytosol] + H+ [cytosol] | several | - | k141_65_34 | -
ARGtiDF | L-Arginine [extracellular space] <=> L-Arginine [cytosol] | several | - | k141_65_34 | -
L-asparagine transport in via sodium symport | L-Asparagine [extracellular space] + Sodium [extracellular space] => L-Asparagine [cytosol] + Sodium [cytosol] | several | - | k141_543_22 | -
CAATPS | ATP [cytosol] + 2 Calcium [cytosol] + H2O [cytosol] => ADP [cytosol] + 2 Calcium [extracellular space] + H+ [extracellular space] + Phosphate [cytosol] | several | - | k141_469_64 | -
CO2 transporter via diffusion | CO2 [extracellular space] <=> CO2 [cytosol] | several | - | k141_510_20 (can also be spontaneous) | -
Cytidine transport in via sodium symport | Cytidine [extracellular space] + Sodium [extracellular space] => Cytidine [cytosol] + Sodium [cytosol] | several | - | k141_510_30 | -
Deoxyadenosine transport in via proton symport | Deoxyadenosine [extracellular space] + H+ [extracellular space] => Deoxyadenosine [cytosol] + H+ [cytosol] | several | - | k141_510_30 | -
Deoxycytidine transport in via proton symport | Deoxycytidine [extracellular space] + H+ [extracellular space] => Deoxycytidine [cytosol] + H+ [cytosol] | several | - | k141_510_30 | -
Deoxyribose transport via ABC system | ATP [cytosol] + Deoxyribose [extracellular space] + H2O [cytosol] => ADP [cytosol] + Deoxyribose [cytosol] + H+ [cytosol] + Phosphate [cytosol] | several | - | k141_363_49 | -
Deoxyuridine transport in via proton symport | Deoxyuridine [extracellular space] + H+ [extracellular space] => Deoxyuridine [cytosol] + H+ [cytosol] | several | - | k141_510_30 | -
Iron  II  transport | Fe2+ [extracellular space] => Fe2+ [cytosol] | several | - | k141_177_47 or k141_32_43 or k141_421_114 or k141_484_28 or k141_54_15 | -
D-glucose transport in via proton symport | D-Glucose [extracellular space] + H+ [extracellular space] => D-Glucose [cytosol] + H+ [cytosol] | several | - | k141_32_66 | -
Glyceraldehyde facilitated diffusion | D-Glyceraldehyde [extracellular space] <=> D-Glyceraldehyde [cytosol] | several | - | k141_510_20 | -
Glycerol transport via channel | Glycerol [cytosol] <=> Glycerol [extracellular space] | several | - | k141_510_20 | -
Glycine reversible transport via proton symport | Glycine [extracellular space] + H+ [extracellular space] => Glycine [cytosol] + H+ [cytosol] | several | - | k141_543_27 | -
Glycine transport via sodium symport | Glycine [extracellular space] + Sodium [extracellular space] => Glycine [cytosol] + Sodium [cytosol] | several | - | k141_177_16 or k141_543_22 | -
Guanine transport | Guanine [extracellular space] <=> Guanine [cytosol] | several | - | k141_177_58 | -
H2O transport via diffusion | H2O [extracellular space] <=> H2O [cytosol] | several | - | k141_510_20 (can also be spontaneous) | -
Potassium reversible transport  via proton symport | H+ [extracellular space] + Potassium [extracellular space] => H+ [cytosol] + Potassium [cytosol] | several | - | k141_177_115 | -
LYStiDF | L-Lysine [extracellular space] <=> L-Lysine [cytosol] | several | - | k141_65_34 | -
D mannose transport in via proton symport | H+ [extracellular space] + D-Mannose [extracellular space] => H+ [cytosol] + D-Mannose [cytosol] | several | - | k141_177_119 | -
Nicotinic acid transport | Nicotinate [extracellular space] <=> Nicotinate [cytosol] | several | - | - | -
Sodium transport (uniport) | Sodium [extracellular space] => Sodium [cytosol] | several | - | k141_173_11 | -
Sodium proton antiporter  HNA is 11 | H+ [extracellular space] + Sodium [cytosol] => H+ [cytosol] + Sodium [extracellular space] | several | - | k141_100_21 or k141_145_15 or k141_159_8 or k141_173_11 or k141_65_190 or k141_75_66 or k141_75_67 | -
NO transport (diffusion) | Nitric oxide [extracellular space] <=> Nitric oxide [cytosol] | several | - | - | -
Octadecenoate  n C181  transport in via uniport | Octadecenoate (n-C18:1) [extracellular space] <=> Octadecenoate (n-C18:1) [cytosol] | several | - | - | -
Ornithine transport via diffusion | Ornithine [extracellular space] <=> Ornithine [cytosol] | several | - | k141_65_34 | -
Heme transport | Protoheme [extracellular space] <=> Protoheme [cytosol] | several | - | - | -
Phosphate reversible transport via symport | H+ [extracellular space] + Phosphate [extracellular space] => H+ [cytosol] + Phosphate [cytosol] | several | - | k141_177_24 | -
L proline reversible transport via proton symport | H+ [extracellular space] + L-Proline [extracellular space] => H+ [cytosol] + L-Proline [cytosol] | several | - | k141_451_10 | -
Spermidine transport in via proton antiport | H+ [extracellular space] + Spermidine [cytosol] => H+ [cytosol] + Spermidine [extracellular space] | several | - | - | -
Succinate transport via proton symport | H+ [extracellular space] + Succinate [extracellular space] => H+ [cytosol] + Succinate [cytosol] | several | - | k141_526_143 | -
Thymidine transport in via sodium symport | Sodium [extracellular space] + Thymidine [extracellular space] => Sodium [cytosol] + Thymidine [cytosol] | several | - | k141_510_30 | -
Thymine reversible transport via facilated diffusion | Thymine [extracellular space] <=> Thymine [cytosol] | several | - | k141_177_58 | -
Uracil transport via facilated diffusion | Uracil [extracellular space] <=> Uracil [cytosol] | several | - | k141_177_58 | -
Urea transport via facilitate diffusion | Urea [extracellular space] <=> Urea [cytosol] | several | - | k141_510_20 | -
Uridine transport in via proton symport | H+ [extracellular space] + Uridine [extracellular space] => H+ [cytosol] + Uridine [cytosol] | several | - | k141_510_30 | -
D xylose reversible transport | D-Xylose [extracellular space] <=> D-Xylose [cytosol] | several | - | k141_32_20 | -

Genes: k141_543_27, k141_177_16, k141_543_22, k141_65_34, k141_469_64, k141_510_20, k141_510_30, k141_363_49, k141_177_47, k141_32_43, k141_421_114, k141_484_28, k141_54_15, k141_32_66, k141_177_58, k141_177_115, k141_177_119, k141_173_11, k141_100_21, k141_145_15, k141_159_8, k141_65_190, k141_75_66, k141_75_67, k141_177_24, k141_451_10, k141_526_143, k141_32_20